One subsystem of Path2Models BMID000000140246, a genome-scale metabolic model of Rhodopseudomonas palustris (strain BisA53): 3 reactions and 6 genes.
The model assigns no subsystems; reactions are grouped by the KEGG pathway of their KEGG reaction, so a group may be only a fragment of its pathway. Arrows are two-way because the pipeline did not curate directions.

1. D-alanine:D-alanine ligase (ADP-forming), EC 6.3.2.4
   H(+) + D-alanyl-D-alanine + ADP + phosphate ⇌ 2 D-alanine zwitterion + ATP  (intracellular)
   Genes: RPE_2113 or MetaCyc_GHR9_2131_MONOMER

2. D-Alanine:2-oxoglutarate aminotransferase, EC 2.6.1.21
   pyruvate + D-glutamate ⇌ D-alanine zwitterion + 2-oxoglutarate  (intracellular)
   Genes: RPE_2761 or MetaCyc_GHR9_2790_MONOMER

3. alanine racemase, EC 5.1.1.1
   D-alanine zwitterion ⇌ L-alanine zwitterion  (intracellular)
   Genes: RPE_3334 or MetaCyc_GHR9_3367_MONOMER

Genes: RPE_2113, MetaCyc_GHR9_2131_MONOMER, RPE_2761, MetaCyc_GHR9_2790_MONOMER, RPE_3334, MetaCyc_GHR9_3367_MONOMER

Subsystem: D-Alanine metabolism